Chloroalkane and chloroalkene degradation in Lacticaseibacillus casei LcY
Subsystem of Lactobacillus casei LcY (Tjmoutinho/Lactobacillus), a genome-scale metabolic model of Lacticaseibacillus casei LcY. It holds 3 reactions and 3 genes.
The model file names no subsystems; reactions are grouped by the subsystem or pathway that their identifiers have in BiGG, VMH, KEGG or MetaCyc, so a group may be only a fragment of its pathway.

reaction | equation | compartment | EC | gene rule | PMID
rxn14054_c: trans-3-Chloro-2-propene-1-ol:NAD+ oxidoreductase | NAD + trans-3-Chloro-2-propene-1-ol <-> NADH + H+ + 3-Chloroallyl aldehyde | cytosol | 1.1.1.1 | 1321951_._5_._peg_._2360 or 1321951_._5_._peg_._850 | -
rxn14089_c: cis-3-Chloro-2-propene-1-ol:NAD+ oxidoreductase | NAD + cis-3-Chloro-2-propene-1-ol <-> NADH + H+ + cis-3-Chloroallyl aldehyde | cytosol | 1.1.1.1 | 1321951_._5_._peg_._2360 or 1321951_._5_._peg_._850 | -
rxn00428_c: dichloromethane chloride-lyase (adding H2O; chloride-hydrolysing; formaldehyde-forming) | H2O + Dichloromethane <-> Formaldehyde + 2 H+ + 2 Cl- | cytosol | 4.5.1.3 | 1321951_._5_._peg_._996 | -

Genes: 1321951_._5_._peg_._2360, 1321951_._5_._peg_._850, 1321951_._5_._peg_._996